EMBL GEMs Desulfovibrio legallii KHC7: Threonine and Lysine Metabolism
Organism: Desulfovibrio legallii KHC7
11 reactions and 11 genes.
The model file names no subsystems; reactions are grouped by the subsystem or pathway that their identifiers have in BiGG, VMH, KEGG or MetaCyc, so a group may be only a fragment of its pathway.

reaction | equation | compartment | EC | gene rule | PMID
ASPK: Aspartate kinase | L-Aspartate + ATP <-> 4-Phospho-L-aspartate + ADP | cytosol | 2.7.2.4 | WP_092153819.1 | -
ASAD: Aspartate-semialdehyde dehydrogenase | L-Aspartate 4-semialdehyde + NADP+ + Phosphate <-> 4-Phospho-L-aspartate + H+ + NADPH | cytosol | 1.2.1.11 | WP_092154485.1 | -
HSDy: Homoserine dehydrogenase (NADPH) | L-Homoserine + NADP+ <-> L-Aspartate 4-semialdehyde + H+ + NADPH | cytosol | 1.1.1.3 | WP_092154782.1 | -
DHDPS: Dihydrodipicolinate synthase | L-Aspartate 4-semialdehyde + Pyruvate -> 2,3-Dihydrodipicolinate + H+ + 2 H2O | cytosol | - | WP_092154210.1 | -
DHDPRy: Dihydrodipicolinate reductase (NADPH) | 2,3-Dihydrodipicolinate + H+ + NADPH -> NADP+ + 2,3,4,5-Tetrahydrodipicolinate | cytosol | 1.3.1.26 | WP_092153035.1 | -
THDPS: Tetrahydrodipicolinate succinylase | H2O + Succinyl-CoA + 2,3,4,5-Tetrahydrodipicolinate -> CoA + N-Succinyl-2-L-amino-6-oxoheptanedioate | cytosol | 2.3.1.117 | WP_092152758.1 or WP_092155408.1 | -
SDPTA: Succinyldiaminopimelate transaminase | 2-Oxoglutarate + N-Succinyl-LL-2,6-diaminoheptanedioate <-> L-Glutamate + N-Succinyl-2-L-amino-6-oxoheptanedioate | cytosol | 2.6.1.17 | - | -
SDPDS: Succinyl-diaminopimelate desuccinylase | H2O + N-Succinyl-LL-2,6-diaminoheptanedioate -> LL-2,6-Diaminoheptanedioate + Succinate | cytosol | 3.5.1.18 | WP_092154194.1 | -
DAPE: Diaminopimelate epimerase | LL-2,6-Diaminoheptanedioate <-> Meso-2,6-Diaminoheptanedioate | cytosol | 5.1.1.7 | WP_092153312.1 | -
DAPDC: Diaminopimelate decarboxylase | Meso-2,6-Diaminoheptanedioate + H+ -> CO2 + L-Lysine | cytosol | 4.1.1.20 | WP_092152914.1 | -
THRS: Threonine synthase | H2O + O-Phospho-L-homoserine -> Phosphate + L-Threonine | cytosol | 4.2.3.1 | WP_092153458.1 | -